Lactobacillus johnsonii strain An197 (Tjmoutinho/Lactobacillus): Pantothenate and CoA biosynthesis
Organism: Lactobacillus johnsonii
9 reactions and 4 genes.
The model file names no subsystems; reactions are grouped by the subsystem or pathway that their identifiers have in BiGG, VMH, KEGG or MetaCyc, so a group may be only a fragment of its pathway.

reaction | equation | compartment | EC | gene rule | PMID
rxn12510_c: ATP:pantothenate 4'-phosphotransferase | ATP + PAN <-> ADP + H+ + 4-phosphopantothenate | cytosol | 2.7.1.33 | 33959_._305_._peg_._819 or 33959_._305_._peg_._819 | -
rxn09177_c: (R)-4'-Phosphopantothenate:L-cysteine ligase | CTP + L-Cysteine + 4-phosphopantothenate -> PPi + CMP + 2 H+ + (R)-4'-Phosphopantothenoyl-L-cysteine | cytosol | 6.3.2.5 | 33959_._305_._peg_._252 | -
rxn03047_c: ATP:pantothenate 4'-phosphotransferase | ATP + N-Pantothenoylcysteine <-> ADP + H+ + (R)-4'-Phosphopantothenoyl-L-cysteine | cytosol | 2.7.1.33 | 33959_._305_._peg_._819 | -
rxn02341_c: N-[(R)-4'-Phosphopantothenoyl]-L-cysteine carboxy-lyase | H+ + (R)-4'-Phosphopantothenoyl-L-cysteine -> CO2 + Phosphopantetheine | cytosol | 4.1.1.36 | 33959_._305_._peg_._252 and 33959_._305_._peg_._252 | -
rxn02175_c: ATP:pantetheine-4'-phosphate adenylyltransferase | ATP + Phosphopantetheine <-> PPi + Dephospho-CoA | cytosol | 2.7.7.3 | 33959_._305_._peg_._772 | -
rxn00100_c: ATP:dephospho-CoA 3'-phosphotransferase | ATP + Dephospho-CoA -> ADP + CoA + H+ | cytosol | 2.7.1.24 | 33959_._305_._peg_._114 | -
rxn02128_c: ATP:pantothenate 4'-phosphotransferase | ATP + Pantetheine <-> ADP + H+ + Phosphopantetheine | cytosol | 2.7.1.33, 2.7.1.34 | 33959_._305_._peg_._819 | -
rxn06022_c: [Acyl-carrier-protein] 4'-pantetheine-phosphohydrolase | 2 H+ + Phosphopantetheine + apo-ACP -> H2O + ACP | cytosol | 3.1.4.14 | - | -
rxn12512_c: (R)-4'-Phosphopantothenate:L-cysteine ligase | ATP + L-Cysteine + 4-phosphopantothenate -> PPi + AMP + 2 H+ + (R)-4'-Phosphopantothenoyl-L-cysteine | cytosol | 6.3.2.5, 6.3.2.51 | 33959_._305_._peg_._252 | -